yeastGEM (demilappa/WorkshopTest1): Citrate cycle (TCA cycle)
Organism: an organism or community that the file does not name
11 reactions and 11 genes.
The model file names no subsystems; reactions are grouped by the subsystem or pathway that their identifiers have in BiGG, VMH, KEGG or MetaCyc, so a group may be only a fragment of its pathway.

1. citrate to cis-aconitate(3-), EC 4.2.1.3
   citrate ⇌ cis-aconitate + H2O  (mitochondrion)
   Genes: ACO1
   Evidence: PMID 21623372
   KEGG R01325

2. cis-aconitate(3-) to isocitrate, EC 4.2.1.3
   cis-aconitate + H2O ⇌ isocitrate  (mitochondrion)
   Genes: ACO1
   Evidence: PMID 21623372
   KEGG R01900

3. isocitrate dehydrogenase (NAD+), EC 1.1.1.41
   isocitrate + NAD → 2-oxoglutarate + CO2 + NADH  (mitochondrion)
   Genes: IDH1 and IDH2
   Evidence: PMID 1644826
   KEGG R00709

4. citrate to cis-aconitate(3-), cytoplasmic, EC 4.2.1.3
   citrate ⇌ cis-aconitate + H2O  (cytoplasm)
   Genes: ACO1
   Evidence: PMID 15975908
   KEGG R01325

5. fumarase, EC 4.2.1.2
   fumarate + H2O ⇌ (S)-malate  (mitochondrion)
   Genes: FUM1
   Evidence: PMID 9627400
   KEGG R01082

6. malate dehydrogenase, EC 1.1.1.37
   (S)-malate + NAD ⇌ H+ + NADH + oxaloacetate  (mitochondrion)
   Genes: MDH1
   Evidence: PMID 9175438
   KEGG R00342

7. fumarase, cytoplasmic, EC 4.2.1.2
   fumarate + H2O ⇌ (S)-malate  (cytoplasm)
   Genes: FUM1
   Evidence: PMID 11585823, 20231875
   KEGG R01082

8. malate dehydrogenase, cytoplasmic, EC 1.1.1.37
   (S)-malate + NAD ⇌ H+ + NADH + oxaloacetate  (cytoplasm)
   Genes: MDH2
   Evidence: PMID 11914276
   KEGG R00342

9. malate dehydrogenase, peroxisomal, EC 1.1.1.37
   (S)-malate + NAD ⇌ H+ + NADH + oxaloacetate  (peroxisome)
   Genes: MDH3
   Evidence: PMID 9175438
   KEGG R00342

10. pyruvate carboxylase, EC 6.4.1.1
   ATP + bicarbonate + pyruvate → ADP + H+ + oxaloacetate + phosphate  (cytoplasm)
   Genes: PYC2 or PYC1
   KEGG R00344

11. succinate-CoA ligase (ADP-forming), EC 6.2.1.5
   ADP + phosphate + succinyl-CoA → ATP + CoA + succinate  (mitochondrion)
   Genes: LSC2 and LSC1
   Evidence: PMID 9874242
   KEGG R00405

Genes: ACO1, FUM1, IDH1, IDH2, MDH1, MDH2, MDH3, PYC2, PYC1, LSC2, LSC1